Pathway: Metabolic pathways - Fusobacterium vincentii 3_1_27 (part 1 of 4)
KEGG pathway fnt01100
Organism: Fusobacterium vincentii 3_1_27 (Prokaryotes > Bacteria > Fusobacteriota > Fusobacterium)
Genes are placed on KEGG's reference pathway by orthology. The organism may not use every step.
Only part of this genome's gene assignments is listed here.
Class: Pathway map

Fatty acid biosynthesis, elongation (module M00083, complete in this genome):
(1) Acetyl-[acyl-carrier protein] + Malonyl-[acyl-carrier protein] <=> Acetoacetyl-[acp]. Acetyl-[acyl-carrier protein] + Malonyl-[acyl-carrier protein] <=> Acetoacetyl-[acp] + CO2 + Acyl-carrier protein (R04355, EC 2.3.1.179). Catalysed by 3-oxoacyl-[acyl-carrier-protein] synthase II: HMPREF0405_01427.
(2) Acetoacetyl-[acp] <=> (3R)-3-Hydroxybutanoyl-[acyl-carrier protein]. (3R)-3-Hydroxybutanoyl-[acyl-carrier protein] + NADP+ <=> Acetoacetyl-[acp] + NADPH + H+ (R04533, EC 1.1.1.100). Catalysed by 3-oxoacyl-[acyl-carrier protein] reductase: HMPREF0405_01216.
(3) (3R)-3-Hydroxybutanoyl-[acyl-carrier protein] <=> But-2-enoyl-[acyl-carrier protein]. (3R)-3-Hydroxybutanoyl-[acyl-carrier protein] <=> But-2-enoyl-[acyl-carrier protein] + H2O (R04428, EC 4.2.1.59). Catalysed by 3-hydroxyacyl-[acyl-carrier-protein] dehydratase: HMPREF0405_01134.
(4) But-2-enoyl-[acyl-carrier protein] <=> Butyryl-[acp]. Butyryl-[acp] + NAD+ <=> But-2-enoyl-[acyl-carrier protein] + NADH + H+ (R04429, EC 1.3.1.9). Catalysed by enoyl-[acyl-carrier protein] reductase II: HMPREF0405_01450.
(5) Butyryl-[acp] + Malonyl-[acyl-carrier protein] <=> 3-Oxohexanoyl-[acp]. Butyryl-[acp] + Malonyl-[acyl-carrier protein] <=> 3-Oxohexanoyl-[acp] + CO2 + Acyl-carrier protein (R04952, EC 2.3.1.179). Catalysed by 3-oxoacyl-[acyl-carrier-protein] synthase II: HMPREF0405_01427.
(6) 3-Oxohexanoyl-[acp] <=> (3R)-3-Hydroxyhexanoyl-[acyl-carrier protein]. (3R)-3-Hydroxyhexanoyl-[acyl-carrier protein] + NADP+ <=> 3-Oxohexanoyl-[acp] + NADPH + H+ (R04953, EC 1.1.1.100). Catalysed by 3-oxoacyl-[acyl-carrier protein] reductase: HMPREF0405_01216.
(7) (3R)-3-Hydroxyhexanoyl-[acyl-carrier protein] <=> trans-Hex-2-enoyl-[acp]. (3R)-3-Hydroxyhexanoyl-[acyl-carrier protein] <=> trans-Hex-2-enoyl-[acp] + H2O (R04954, EC 4.2.1.59). Catalysed by 3-hydroxyacyl-[acyl-carrier-protein] dehydratase: HMPREF0405_01134.
(8) trans-Hex-2-enoyl-[acp] <=> Hexanoyl-[acp]. Hexanoyl-[acp] + NAD+ <=> trans-Hex-2-enoyl-[acp] + NADH + H+ (R04955, EC 1.3.1.9). Catalysed by enoyl-[acyl-carrier protein] reductase II: HMPREF0405_01450.
(9) Hexanoyl-[acp] + Malonyl-[acyl-carrier protein] <=> 3-Oxooctanoyl-[acp]. Hexanoyl-[acp] + Malonyl-[acyl-carrier protein] <=> 3-Oxooctanoyl-[acp] + CO2 + Acyl-carrier protein (R04957, EC 2.3.1.179). Catalysed by 3-oxoacyl-[acyl-carrier-protein] synthase II: HMPREF0405_01427.
(10) 3-Oxooctanoyl-[acp] <=> (3R)-3-Hydroxyoctanoyl-[acyl-carrier protein]. (3R)-3-Hydroxyoctanoyl-[acyl-carrier protein] + NADP+ <=> 3-Oxooctanoyl-[acp] + NADPH + H+ (R04536, EC 1.1.1.100). Catalysed by 3-oxoacyl-[acyl-carrier protein] reductase: HMPREF0405_01216.
(11) (3R)-3-Hydroxyoctanoyl-[acyl-carrier protein] <=> trans-Oct-2-enoyl-[acp]. (3R)-3-Hydroxyoctanoyl-[acyl-carrier protein] <=> trans-Oct-2-enoyl-[acp] + H2O (R04537, EC 4.2.1.59). Catalysed by 3-hydroxyacyl-[acyl-carrier-protein] dehydratase: HMPREF0405_01134.
(12) trans-Oct-2-enoyl-[acp] <=> Octanoyl-[acp]. Octanoyl-[acp] + NAD+ <=> trans-Oct-2-enoyl-[acp] + NADH + H+ (R04958, EC 1.3.1.9). Catalysed by enoyl-[acyl-carrier protein] reductase II: HMPREF0405_01450.
(13) Octanoyl-[acp] + Malonyl-[acyl-carrier protein] <=> 3-Oxodecanoyl-[acp]. Octanoyl-[acp] + Malonyl-[acyl-carrier protein] <=> 3-Oxodecanoyl-[acp] + CO2 + Acyl-carrier protein (R04960, EC 2.3.1.179). Catalysed by 3-oxoacyl-[acyl-carrier-protein] synthase II: HMPREF0405_01427.
(14) 3-Oxodecanoyl-[acp] <=> (3R)-3-Hydroxydecanoyl-[acyl-carrier protein]. (3R)-3-Hydroxydecanoyl-[acyl-carrier protein] + NADP+ <=> 3-Oxodecanoyl-[acp] + NADPH (R04534, EC 1.1.1.100). Catalysed by 3-oxoacyl-[acyl-carrier protein] reductase: HMPREF0405_01216.
(15) (3R)-3-Hydroxydecanoyl-[acyl-carrier protein] <=> trans-Dec-2-enoyl-[acp]. (3R)-3-Hydroxydecanoyl-[acyl-carrier protein] <=> trans-Dec-2-enoyl-[acp] + H2O (R04535, EC 4.2.1.59). Catalysed by 3-hydroxyacyl-[acyl-carrier-protein] dehydratase: HMPREF0405_01134.
(16) trans-Dec-2-enoyl-[acp] <=> Decanoyl-[acp]. Decanoyl-[acp] + NAD+ <=> trans-Dec-2-enoyl-[acp] + NADH + H+ (R04961, EC 1.3.1.9). Catalysed by enoyl-[acyl-carrier protein] reductase II: HMPREF0405_01450.
(17) Decanoyl-[acp] + Malonyl-[acyl-carrier protein] <=> 3-Oxododecanoyl-[acp]. Decanoyl-[acp] + Malonyl-[acyl-carrier protein] <=> 3-Oxododecanoyl-[acp] + CO2 + Acyl-carrier protein (R04963, EC 2.3.1.179). Catalysed by 3-oxoacyl-[acyl-carrier-protein] synthase II: HMPREF0405_01427.
(18) 3-Oxododecanoyl-[acp] <=> (3R)-3-Hydroxydodecanoyl-[acyl-carrier protein]. (3R)-3-Hydroxydodecanoyl-[acyl-carrier protein] + NADP+ <=> 3-Oxododecanoyl-[acp] + NADPH + H+ (R04964, EC 1.1.1.100). Catalysed by 3-oxoacyl-[acyl-carrier protein] reductase: HMPREF0405_01216.
(19) (3R)-3-Hydroxydodecanoyl-[acyl-carrier protein] <=> trans-Dodec-2-enoyl-[acp]. (3R)-3-Hydroxydodecanoyl-[acyl-carrier protein] <=> trans-Dodec-2-enoyl-[acp] + H2O (R04965, EC 4.2.1.59). Catalysed by 3-hydroxyacyl-[acyl-carrier-protein] dehydratase: HMPREF0405_01134.
(20) trans-Dodec-2-enoyl-[acp] <=> Dodecanoyl-[acyl-carrier protein]. Dodecanoyl-[acyl-carrier protein] + NAD+ <=> trans-Dodec-2-enoyl-[acp] + NADH + H+ (R04724, EC 1.3.1.9). Catalysed by enoyl-[acyl-carrier protein] reductase II: HMPREF0405_01450.
(21) Dodecanoyl-[acyl-carrier protein] + Malonyl-[acyl-carrier protein] <=> 3-Oxotetradecanoyl-[acp]. Dodecanoyl-[acyl-carrier protein] + Malonyl-[acyl-carrier protein] <=> 3-Oxotetradecanoyl-[acp] + CO2 + Acyl-carrier protein (R04726, EC 2.3.1.179). Catalysed by 3-oxoacyl-[acyl-carrier-protein] synthase II: HMPREF0405_01427.
(22) 3-Oxotetradecanoyl-[acp] <=> (3R)-3-Hydroxytetradecanoyl-[acyl-carrier protein]. (3R)-3-Hydroxytetradecanoyl-[acyl-carrier protein] + NADP+ <=> 3-Oxotetradecanoyl-[acp] + NADPH + H+ (R04566, EC 1.1.1.100). Catalysed by 3-oxoacyl-[acyl-carrier protein] reductase: HMPREF0405_01216.
(23) (3R)-3-Hydroxytetradecanoyl-[acyl-carrier protein] <=> trans-Tetradec-2-enoyl-[acp]. (3R)-3-Hydroxytetradecanoyl-[acyl-carrier protein] <=> trans-Tetradec-2-enoyl-[acp] + H2O (R04568, EC 4.2.1.59). Catalysed by 3-hydroxyacyl-[acyl-carrier-protein] dehydratase: HMPREF0405_01134.
(24) trans-Tetradec-2-enoyl-[acp] <=> Tetradecanoyl-[acp]. Tetradecanoyl-[acp] + NAD+ <=> trans-Tetradec-2-enoyl-[acp] + NADH + H+ (R04966, EC 1.3.1.9). Catalysed by enoyl-[acyl-carrier protein] reductase II: HMPREF0405_01450.
(25) Tetradecanoyl-[acp] + Malonyl-[acyl-carrier protein] <=> 3-Oxohexadecanoyl-[acp]. Tetradecanoyl-[acp] + Malonyl-[acyl-carrier protein] <=> 3-Oxohexadecanoyl-[acp] + CO2 + Acyl-carrier protein (R04968, EC 2.3.1.179). Catalysed by 3-oxoacyl-[acyl-carrier-protein] synthase II: HMPREF0405_01427.
(26) 3-Oxohexadecanoyl-[acp] <=> (3R)-3-Hydroxypalmitoyl-[acyl-carrier protein]. (3R)-3-Hydroxypalmitoyl-[acyl-carrier protein] + NADP+ <=> 3-Oxohexadecanoyl-[acp] + NADPH + H+ (R04543, EC 1.1.1.100). Catalysed by 3-oxoacyl-[acyl-carrier protein] reductase: HMPREF0405_01216.
(27) (3R)-3-Hydroxypalmitoyl-[acyl-carrier protein] <=> trans-Hexadec-2-enoyl-[acp]. (3R)-3-Hydroxypalmitoyl-[acyl-carrier protein] <=> trans-Hexadec-2-enoyl-[acp] + H2O (R04544, EC 4.2.1.59). Catalysed by 3-hydroxyacyl-[acyl-carrier-protein] dehydratase: HMPREF0405_01134.
(28) trans-Hexadec-2-enoyl-[acp] <=> Hexadecanoyl-[acp]. Hexadecanoyl-[acp] + NAD+ <=> trans-Hexadec-2-enoyl-[acp] + NADH + H+ (R04969, EC 1.3.1.9). Catalysed by enoyl-[acyl-carrier protein] reductase II: HMPREF0405_01450.

Cobalamin biosynthesis, anaerobic, uroporphyrinogen III => sirohydrochlorin => cobyrinate a,c-diamide (module M00924, complete in this genome):
(1) Uroporphyrinogen III <=> Precorrin 2. 2 S-Adenosyl-L-methionine + Uroporphyrinogen III <=> 2 S-Adenosyl-L-homocysteine + Precorrin 2 (R03194, EC 2.1.1.107). Catalysed by uroporphyrinogen III methyltransferase / synthase: HMPREF0405_00602.
(2) Precorrin 2 <=> Sirohydrochlorin. Precorrin 2 + NAD+ <=> Sirohydrochlorin + NADH + H+ (R03947, EC 1.3.1.76). Catalysed by precorrin-2 dehydrogenase: HMPREF0405_01176.
(3) Sirohydrochlorin <=> Cobalt-sirohydrochlorin. Sirohydrochlorin + Cobalt ion <=> Cobalt-sirohydrochlorin + 2 H+ (R05807, EC 4.99.1.3). Catalysed by sirohydrochlorin cobaltochelatase: HMPREF0405_00517.
(4) Cobalt-sirohydrochlorin <=> Cobalt-factor III. Cobalt-sirohydrochlorin + S-Adenosyl-L-methionine <=> Cobalt-factor III + S-Adenosyl-L-homocysteine (R05808, EC 2.1.1.151). Catalysed by precorrin-2/cobalt-factor-2 C20-methyltransferase: HMPREF0405_00807.
(5) Cobalt-factor III <=> Cobalt-precorrin 4. S-Adenosyl-L-methionine + Cobalt-factor III + Reduced acceptor <=> S-Adenosyl-L-homocysteine + Cobalt-precorrin 4 + Acceptor (R11580, EC 2.1.1.272). Catalysed by precorrin-3B C17-methyltransferase / cobalt-factor III methyltransferase: HMPREF0405_00817.
(6) Cobalt-precorrin 4 <=> Cobalt-precorrin 5A. Cobalt-precorrin 4 + S-Adenosyl-L-methionine <=> Cobalt-precorrin 5A + S-Adenosyl-L-homocysteine (R05810, EC 2.1.1.271). Catalysed by precorrin-4/cobalt-precorrin-4 C11-methyltransferase: HMPREF0405_00808.
(7) Cobalt-precorrin 5A <=> Cobalt-precorrin 5B. Cobalt-precorrin 5A + H2O <=> Cobalt-precorrin 5B + Acetaldehyde (R07772, EC 3.7.1.12). Catalysed by cobalt-precorrin 5A hydrolase: HMPREF0405_00816.
(8) Cobalt-precorrin 5B <=> Cobalt-precorrin 6. Cobalt-precorrin 5B + S-Adenosyl-L-methionine <=> Cobalt-precorrin 6 + S-Adenosyl-L-homocysteine (R07773, EC 2.1.1.195). Catalysed by cobalt-precorrin-5B (C1)-methyltransferase: HMPREF0405_00801.
(9) Cobalt-precorrin 6 <=> Cobalt-dihydro-precorrin 6. Cobalt-precorrin 6 + NADH + H+ <=> Cobalt-dihydro-precorrin 6 + NAD+ (R05812, EC 1.3.1.106). Catalysed by precorrin-6A/cobalt-precorrin-6A reductase: HMPREF0405_00818.
(10) Cobalt-dihydro-precorrin 6 <=> Cobalt-precorrin 7. Cobalt-dihydro-precorrin 6 + S-Adenosyl-L-methionine <=> Cobalt-precorrin 7 + S-Adenosyl-L-homocysteine + CO2 (R07774, EC 2.1.1.196). Catalysed by cobalt-precorrin-6B (C15)-methyltransferase: HMPREF0405_00804.
(11) Cobalt-precorrin 7 <=> Cobalt-precorrin 8. Cobalt-precorrin 7 + S-Adenosyl-L-methionine <=> Cobalt-precorrin 8 + S-Adenosyl-L-homocysteine (R07775, EC 2.1.1.289). Catalysed by cobalt-precorrin-7 (C5)-methyltransferase: HMPREF0405_00802.
(12) Cobalt-precorrin 8 <=> Cobyrinate (R05814, EC 5.4.99.60). Catalysed by precorrin-8X/cobalt-precorrin-8 methylmutase: HMPREF0405_00798.
(13) Cobyrinate <=> Cob(II)yrinate a,c diamide. Cobyrinate + 2 L-Glutamine + 2 ATP + 2 H2O <=> Cob(II)yrinate a,c diamide + 2 L-Glutamate + 2 ADP + 2 Orthophosphate (R05815, EC 6.3.5.11). Catalysed by cobyrinic acid a,c-diamide synthase: HMPREF0405_00796.

Cobalamin biosynthesis, cobyrinate a,c-diamide => cobalamin (module M00122, complete in this genome):
(1) Cob(II)yrinate a,c diamide <=> Adenosyl cobyrinate a,c diamide. 2 ATP + 2 Cob(II)yrinate a,c diamide + [Reduced NADPH---hemoprotein reductase] <=> 2 Triphosphate + 2 Adenosyl cobyrinate a,c diamide + [Oxidized NADPH---hemoprotein reductase] (R12184, EC 2.5.1.17). Catalysed by cob(I)alamin adenosyltransferase: HMPREF0405_00478; cob(I)alamin adenosyltransferase: HMPREF0405_01806.
(2) Adenosyl cobyrinate a,c diamide <=> Adenosyl cobyrinate hexaamide. Adenosyl cobyrinate a,c diamide + 4 L-Glutamine + 4 ATP + 4 H2O <=> Adenosyl cobyrinate hexaamide + 4 L-Glutamate + 4 Orthophosphate + 4 ADP (R05225, EC 6.3.5.10). Catalysed by adenosylcobyric acid synthase: HMPREF0405_00791, HMPREF0405_01663.
(3) Adenosyl cobyrinate hexaamide <=> Adenosyl cobinamide. ATP + Adenosyl cobyrinate hexaamide + (R)-1-Aminopropan-2-ol <=> ADP + Orthophosphate + Adenosyl cobinamide (R07302, EC 6.3.1.10). Catalysed by adenosylcobinamide-phosphate synthase: HMPREF0405_00793.
(4) Adenosyl cobinamide <=> Adenosyl cobinamide phosphate. Adenosyl cobinamide + ATP <=> Adenosyl cobinamide phosphate + ADP (R05221, EC 2.7.1.156). Catalysed by adenosylcobinamide kinase / adenosylcobinamide-phosphate guanylyltransferase: HMPREF0405_00848. Alternatively: Adenosyl cobinamide + GTP <=> Adenosyl cobinamide phosphate + GDP (R06558, EC 2.7.1.156). Catalysed by adenosylcobinamide kinase / adenosylcobinamide-phosphate guanylyltransferase: HMPREF0405_00848.
- Alternative to steps 3-4: Adenosyl cobyrinate hexaamide <=> Adenosyl cobinamide phosphate. Adenosyl cobyrinate hexaamide + D-1-Aminopropan-2-ol O-phosphate + ATP <=> Adenosyl cobinamide phosphate + ADP + Orthophosphate (R06529, EC 6.3.1.10). Catalysed by adenosylcobinamide-phosphate synthase: HMPREF0405_00793.
(5) Adenosyl cobinamide phosphate <=> Adenosine-GDP-cobinamide. Adenosyl cobinamide phosphate + GTP <=> Adenosine-GDP-cobinamide + Diphosphate (R05222, EC 2.7.7.62). Catalysed by adenosylcobinamide kinase / adenosylcobinamide-phosphate guanylyltransferase: HMPREF0405_00848.
(6) New starting compound: Dimethylbenzimidazole <=> N1-(5-Phospho-alpha-D-ribosyl)-5,6-dimethylbenzimidazole. Nicotinate D-ribonucleotide + Dimethylbenzimidazole <=> Nicotinate + N1-(5-Phospho-alpha-D-ribosyl)-5,6-dimethylbenzimidazole + H+ (R04148, EC 2.4.2.21). Catalysed by nicotinate-nucleotide--dimethylbenzimidazole phosphoribosyltransferase: HMPREF0405_00851.
(7) N1-(5-Phospho-alpha-D-ribosyl)-5,6-dimethylbenzimidazole <=> alpha-Ribazole. N1-(5-Phospho-alpha-D-ribosyl)-5,6-dimethylbenzimidazole + H2O <=> alpha-Ribazole + Orthophosphate (R04594, EC 3.1.3.73). Catalysed by alpha-ribazole phosphatase: HMPREF0405_00850.
(8) Adenosine-GDP-cobinamide + alpha-Ribazole <=> Cobamide coenzyme. Cobamide coenzyme + GMP <=> Adenosine-GDP-cobinamide + alpha-Ribazole (R05223, EC 2.7.8.26). Catalysed by adenosylcobinamide-GDP ribazoletransferase: HMPREF0405_00849.

Glycolysis (Embden-Meyerhof pathway), glucose => pyruvate (module M00001, complete in this genome):
(1) alpha-D-Glucose <=> alpha-D-Glucose 6-phosphate. ATP + alpha-D-Glucose <=> ADP + alpha-D-Glucose 6-phosphate (R01786, EC 2.7.1.2). Catalysed by glucokinase: HMPREF0405_00628.
(2) alpha-D-Glucose 6-phosphate <=> D-Fructose 6-phosphate (R13199, EC 5.3.1.9). Catalysed by glucose-6-phosphate isomerase: HMPREF0405_01983.
(3) D-Fructose 6-phosphate <=> D-Fructose 1,6-bisphosphate. ATP + D-Fructose 6-phosphate <=> ADP + D-Fructose 1,6-bisphosphate (R00756, EC 2.7.1.11). Catalysed by 6-phosphofructokinase 1: HMPREF0405_01870.
(4) D-Fructose 1,6-bisphosphate <=> Glycerone phosphate + D-Glyceraldehyde 3-phosphate (R01068, EC 4.1.2.13). Catalysed by fructose-bisphosphate aldolase, class I: HMPREF0405_00369.
(5) Glycerone phosphate <=> D-Glyceraldehyde 3-phosphate. D-Glyceraldehyde 3-phosphate <=> Glycerone phosphate (R01015, EC 5.3.1.1). Catalysed by triosephosphate isomerase (TIM): HMPREF0405_01905.
(6) D-Glyceraldehyde 3-phosphate <=> 3-Phospho-D-glyceroyl phosphate. D-Glyceraldehyde 3-phosphate + Orthophosphate + NAD+ <=> 3-Phospho-D-glyceroyl phosphate + NADH + H+ (R01061, EC 1.2.1.12). Catalysed by glyceraldehyde 3-phosphate dehydrogenase (phosphorylating): HMPREF0405_00606.
(7) 3-Phospho-D-glyceroyl phosphate <=> 3-Phospho-D-glycerate. ATP + 3-Phospho-D-glycerate <=> ADP + 3-Phospho-D-glyceroyl phosphate (R01512, EC 2.7.2.3). Catalysed by phosphoglycerate kinase: HMPREF0405_00607.
(8) 3-Phospho-D-glycerate <=> 2-Phospho-D-glycerate. 2-Phospho-D-glycerate <=> 3-Phospho-D-glycerate (R01518, EC 5.4.2.11). Catalysed by 2,3-bisphosphoglycerate-dependent phosphoglycerate mutase: HMPREF0405_01040.
(9) 2-Phospho-D-glycerate <=> Phosphoenolpyruvate. Reaction R00658.
(10) Phosphoenolpyruvate <=> Pyruvate. ATP + Pyruvate <=> ADP + Phosphoenolpyruvate (R00200, EC 2.7.1.40). Catalysed by pyruvate kinase: HMPREF0405_01793.

Gluconeogenesis, oxaloacetate => fructose-6P (module M00003, complete in this genome):
(1) Oxaloacetate <=> Phosphoenolpyruvate. ATP + Oxaloacetate <=> ADP + Phosphoenolpyruvate + CO2 (R00341, EC 4.1.1.49). Catalysed by phosphoenolpyruvate carboxykinase (ATP): HMPREF0405_00672.
(2) Phosphoenolpyruvate <=> 2-Phospho-D-glycerate. Reaction R00658.
(3) 2-Phospho-D-glycerate <=> 3-Phospho-D-glycerate. Reaction R01518 (HMPREF0405_01040), as in step 8 of module M00001.
(4) 3-Phospho-D-glycerate <=> 3-Phospho-D-glyceroyl phosphate. Reaction R01512 (HMPREF0405_00607), as in step 7 of module M00001.
(5) 3-Phospho-D-glyceroyl phosphate <=> D-Glyceraldehyde 3-phosphate. Reaction R01061 (HMPREF0405_00606), as in step 6 of module M00001.
(6) D-Glyceraldehyde 3-phosphate <=> Glycerone phosphate. Reaction R01015 (HMPREF0405_01905), as in step 5 of module M00001.
(7) Glycerone phosphate + D-Glyceraldehyde 3-phosphate <=> D-Fructose 1,6-bisphosphate. Reaction R01068 (HMPREF0405_00369), as in step 4 of module M00001.
(8) D-Fructose 1,6-bisphosphate <=> D-Fructose 6-phosphate. D-Fructose 1,6-bisphosphate + H2O <=> D-Fructose 6-phosphate + Orthophosphate (R00762, EC 3.1.3.11). Catalysed by fructose-1,6-bisphosphatase II: HMPREF0405_00632; fructose-1,6-bisphosphatase III: HMPREF0405_00974.

UDP-MurNAc biosynthesis, Fru-6P => UDP-MurNAc (module M00995, complete in this genome):
(1) D-Fructose 6-phosphate <=> D-Glucosamine 6-phosphate. L-Glutamine + D-Fructose 6-phosphate <=> L-Glutamate + D-Glucosamine 6-phosphate (R00768, EC 2.6.1.16). Catalysed by glutamine---fructose-6-phosphate transaminase (isomerizing): HMPREF0405_01254.
(2) D-Glucosamine 6-phosphate <=> alpha-D-Glucosamine 1-phosphate. alpha-D-Glucosamine 1-phosphate <=> D-Glucosamine 6-phosphate (R02060, EC 5.4.2.10). Catalysed by phosphoglucosamine mutase: HMPREF0405_00408.
(3) alpha-D-Glucosamine 1-phosphate <=> N-Acetyl-alpha-D-glucosamine 1-phosphate. Acetyl-CoA + alpha-D-Glucosamine 1-phosphate <=> CoA + N-Acetyl-alpha-D-glucosamine 1-phosphate (R05332, EC 2.3.1.157). Catalysed by bifunctional UDP-N-acetylglucosamine pyrophosphorylase / glucosamine-1-phosphate N-acetyltransferase: HMPREF0405_01822.
(4) N-Acetyl-alpha-D-glucosamine 1-phosphate <=> UDP-N-acetyl-alpha-D-glucosamine. UTP + N-Acetyl-alpha-D-glucosamine 1-phosphate <=> Diphosphate + UDP-N-acetyl-alpha-D-glucosamine (R00416, EC 2.7.7.23). Catalysed by bifunctional UDP-N-acetylglucosamine pyrophosphorylase / glucosamine-1-phosphate N-acetyltransferase: HMPREF0405_01822.
(5) UDP-N-acetyl-alpha-D-glucosamine <=> UDP-N-acetyl-3-(1-carboxyvinyl)-D-glucosamine. Phosphoenolpyruvate + UDP-N-acetyl-alpha-D-glucosamine <=> UDP-N-acetyl-3-(1-carboxyvinyl)-D-glucosamine + Orthophosphate (R00660, EC 2.5.1.7). Catalysed by UDP-N-acetylglucosamine 1-carboxyvinyltransferase: HMPREF0405_00197.
(6) UDP-N-acetyl-3-(1-carboxyvinyl)-D-glucosamine <=> UDP-N-acetylmuramate. UDP-N-acetylmuramate + NAD+ <=> UDP-N-acetyl-3-(1-carboxyvinyl)-D-glucosamine + NADH + H+ (R03191, EC 1.3.1.98). Catalysed by UDP-N-acetylmuramate dehydrogenase: HMPREF0405_00268. Alternatively: UDP-N-acetylmuramate + NADP+ <=> UDP-N-acetyl-3-(1-carboxyvinyl)-D-glucosamine + NADPH + H+ (R03192, EC 1.3.1.98). Catalysed by UDP-N-acetylmuramate dehydrogenase: HMPREF0405_00268.

Histidine degradation, histidine => N-formiminoglutamate => glutamate (module M00045, complete in this genome):
(1) L-Histidine <=> Urocanate. L-Histidine <=> Urocanate + Ammonia (R01168, EC 4.3.1.3). Catalysed by histidine ammonia-lyase: HMPREF0405_00981.
(2) Urocanate <=> 4-Imidazolone-5-propanoate. 4-Imidazolone-5-propanoate <=> Urocanate + H2O (R02914, EC 4.2.1.49). Catalysed by urocanate hydratase: HMPREF0405_00980.
(3) 4-Imidazolone-5-propanoate <=> N-Formimino-L-glutamate. 4-Imidazolone-5-propanoate + H2O <=> N-Formimino-L-glutamate (R02288, EC 3.5.2.7). Catalysed by imidazolonepropionase: HMPREF0405_01031.
(4) N-Formimino-L-glutamate <=> N-Formyl-L-glutamate. Reaction R02286.
(5) N-Formyl-L-glutamate <=> L-Glutamate. Reaction R00525.
- Alternative to steps 4-5: N-Formimino-L-glutamate <=> L-Glutamate. N-Formimino-L-glutamate + H2O <=> L-Glutamate + Formamide (R02285, EC 3.5.3.8). Catalysed by formiminoglutamase: HMPREF0405_01116. Alternatively: 5-Formiminotetrahydrofolate + L-Glutamate <=> Tetrahydrofolate + N-Formimino-L-glutamate (R02287, EC 2.1.2.5). Catalysed by glutamate formiminotransferase / 5-formyltetrahydrofolate cyclo-ligase: HMPREF0405_01030.

NAD biosynthesis, aspartate => quinolinate => NAD (module M00115, complete in this genome):
(1) L-Aspartate <=> Iminoaspartate. L-Aspartate + Oxygen <=> Iminoaspartate + Hydrogen peroxide (R00481, EC 1.4.3.16). Catalysed by L-aspartate oxidase: HMPREF0405_01605.
(2) Iminoaspartate <=> Quinolinate. Quinolinate + 2 H2O + Orthophosphate <=> Iminoaspartate + Glycerone phosphate (R04292, EC 2.5.1.72). Catalysed by quinolinate synthase: HMPREF0405_01604.
(3) Quinolinate <=> Nicotinate D-ribonucleotide. Nicotinate D-ribonucleotide + Diphosphate + CO2 <=> Quinolinate + 5-Phospho-alpha-D-ribose 1-diphosphate (R03348, EC 2.4.2.19). Catalysed by nicotinate-nucleotide pyrophosphorylase (carboxylating): HMPREF0405_01606.
(4) Nicotinate D-ribonucleotide <=> Deamino-NAD+. ATP + Nicotinate D-ribonucleotide <=> Diphosphate + Deamino-NAD+ (R03005, EC 2.7.7.18). Catalysed by nicotinate-nucleotide adenylyltransferase: HMPREF0405_00660.
(5) Deamino-NAD+ <=> NAD+. ATP + Deamino-NAD+ + Ammonia <=> AMP + Diphosphate + NAD+ (R00189, EC 6.3.1.5). Catalysed by NAD+ synthase: HMPREF0405_00569.

Coenzyme A biosynthesis, pantothenate => CoA (module M00120, complete in this genome):
(1) Pantothenate <=> D-4'-Phosphopantothenate. ATP + Pantothenate <=> ADP + D-4'-Phosphopantothenate (R03018, EC 2.7.1.33). Catalysed by type III pantothenate kinase: HMPREF0405_01009.
(2) D-4'-Phosphopantothenate <=> (R)-4'-Phosphopantothenoyl-L-cysteine. CTP + D-4'-Phosphopantothenate + L-Cysteine <=> CMP + Diphosphate + (R)-4'-Phosphopantothenoyl-L-cysteine (R04231, EC 6.3.2.5). Catalysed by phosphopantothenoylcysteine decarboxylase / phosphopantothenate---cysteine ligase: HMPREF0405_01062.
(3) (R)-4'-Phosphopantothenoyl-L-cysteine <=> Pantetheine 4'-phosphate. (R)-4'-Phosphopantothenoyl-L-cysteine <=> Pantetheine 4'-phosphate + CO2 (R03269, EC 4.1.1.36). Catalysed by phosphopantothenoylcysteine decarboxylase / phosphopantothenate---cysteine ligase: HMPREF0405_01062.
(4) Pantetheine 4'-phosphate <=> Dephospho-CoA. ATP + Pantetheine 4'-phosphate <=> Diphosphate + Dephospho-CoA (R03035, EC 2.7.7.3). Catalysed by pantetheine-phosphate adenylyltransferase: HMPREF0405_01432.
(5) Dephospho-CoA <=> CoA. ATP + Dephospho-CoA <=> ADP + CoA (R00130, EC 2.7.1.24). Catalysed by dephospho-CoA kinase: HMPREF0405_01762.

Biotin biosynthesis, pimeloyl-ACP/CoA => biotin (module M00123, complete in this genome):
(1) Pimeloyl-[acyl-carrier protein] <=> 8-Amino-7-oxononanoate. Pimeloyl-[acyl-carrier protein] + L-Alanine <=> 8-Amino-7-oxononanoate + Acyl-carrier protein + CO2 (R10124, EC 2.3.1.47). Catalysed by 8-amino-7-oxononanoate synthase: HMPREF0405_00916.
(2) New starting compound: Pimeloyl-CoA <=> 8-Amino-7-oxononanoate. Pimeloyl-CoA + L-Alanine <=> 8-Amino-7-oxononanoate + CoA + CO2 (R03210, EC 2.3.1.47). Catalysed by 8-amino-7-oxononanoate synthase: HMPREF0405_00916.
(3) 8-Amino-7-oxononanoate <=> 7,8-Diaminononanoate. S-Adenosyl-L-methionine + 8-Amino-7-oxononanoate <=> S-Adenosyl-4-methylthio-2-oxobutanoate + 7,8-Diaminononanoate (R03231, EC 2.6.1.62). Catalysed by adenosylmethionine---8-amino-7-oxononanoate aminotransferase: HMPREF0405_00770.
(4) 7,8-Diaminononanoate <=> Dethiobiotin. ATP + 7,8-Diaminononanoate + CO2 <=> ADP + Orthophosphate + Dethiobiotin (R03182, EC 6.3.3.3). Catalysed by dethiobiotin synthetase: HMPREF0405_00771.
(5) Dethiobiotin <=> Biotin. Dethiobiotin + Sulfur donor + 2 S-Adenosyl-L-methionine + 2 e- + 2 H+ <=> Biotin + 2 L-Methionine + 2 5'-Deoxyadenosine (R01078, EC 2.8.1.6). Catalysed by biotin synthase: HMPREF0405_00772.

CMP-KDO biosynthesis, ribulose-5P => CMP-KDO (module M00063, complete in this genome):
(1) D-Ribulose 5-phosphate <=> D-Arabinose 5-phosphate. D-Arabinose 5-phosphate <=> D-Ribulose 5-phosphate (R01530, EC 5.3.1.13). Catalysed by arabinose-5-phosphate isomerase: HMPREF0405_00867.
(2) D-Arabinose 5-phosphate <=> 3-Deoxy-D-manno-octulosonate 8-phosphate. 3-Deoxy-D-manno-octulosonate 8-phosphate + Orthophosphate <=> Phosphoenolpyruvate + D-Arabinose 5-phosphate + H2O (R03254, EC 2.5.1.55). Catalysed by 2-dehydro-3-deoxyphosphooctonate aldolase (KDO 8-P synthase): HMPREF0405_00549.
(3) 3-Deoxy-D-manno-octulosonate 8-phosphate <=> 3-Deoxy-D-manno-octulosonate. 3-Deoxy-D-manno-octulosonate 8-phosphate + H2O <=> 3-Deoxy-D-manno-octulosonate + Orthophosphate (R03350, EC 3.1.3.45). Catalysed by 3-deoxy-D-manno-octulosonate 8-phosphate phosphatase (KDO 8-P phosphatase): HMPREF0405_01490.
(4) 3-Deoxy-D-manno-octulosonate <=> CMP-3-deoxy-D-manno-octulosonate. CTP + 3-Deoxy-D-manno-octulosonate <=> Diphosphate + CMP-3-deoxy-D-manno-octulosonate (R03351, EC 2.7.7.38). Catalysed by 3-deoxy-manno-octulosonate cytidylyltransferase (CMP-KDO synthetase): HMPREF0405_00964.

Galactose degradation, Leloir pathway, galactose => alpha-D-glucose-1P (module M00632, complete in this genome):
(1) D-Galactose <=> alpha-D-Galactose (R10619, EC 5.1.3.3). Catalysed by aldose 1-epimerase: HMPREF0405_00095.
(2) alpha-D-Galactose <=> alpha-D-Galactose 1-phosphate. ATP + alpha-D-Galactose <=> ADP + alpha-D-Galactose 1-phosphate (R01092, EC 2.7.1.6). Catalysed by galactokinase: HMPREF0405_01581.
(3) alpha-D-Galactose 1-phosphate + UDP-glucose <=> UDP-alpha-D-galactose + D-Glucose 1-phosphate. UDP-glucose + alpha-D-Galactose 1-phosphate <=> D-Glucose 1-phosphate + UDP-alpha-D-galactose (R00955, EC 2.7.7.12). Catalysed by UDPglucose--hexose-1-phosphate uridylyltransferase: HMPREF0405_01582.
(4) UDP-alpha-D-galactose <=> UDP-glucose. UDP-glucose <=> UDP-alpha-D-galactose (R00291, EC 5.1.3.2). Catalysed by UDP-glucose 4-epimerase: HMPREF0405_00418, HMPREF0405_01583.

Glycogen biosynthesis, glucose-1P => glycogen/starch (module M00854, complete in this genome):
(1) D-Glucose 1-phosphate <=> UDP-glucose. UTP + D-Glucose 1-phosphate <=> Diphosphate + UDP-glucose (R00289, EC 2.7.7.9). Catalysed by UTP--glucose-1-phosphate uridylyltransferase: HMPREF0405_00514.
(2) UDP-glucose <=> Amylose. Reaction R00292.
(3) From the substrate of step 1: D-Glucose 1-phosphate <=> ADP-glucose. ATP + D-Glucose 1-phosphate <=> Diphosphate + ADP-glucose (R00948, EC 2.7.7.27). Catalysed by glucose-1-phosphate adenylyltransferase: HMPREF0405_00911, HMPREF0405_00912.
(4) ADP-glucose <=> Amylose. ADP-glucose + Amylose <=> ADP + Amylose (R02421, EC 2.4.1.21). Catalysed by starch synthase: HMPREF0405_00913.
(5) Amylose <=> Starch (R02110, EC 2.4.1.18). Catalysed by 1,4-alpha-glucan branching enzyme: HMPREF0405_00910.

Phosphatidylethanolamine (PE) biosynthesis, PA => PS => PE (module M00093, complete in this genome):
(1) Phosphatidate <=> CDP-diacylglycerol. CTP + Phosphatidate <=> Diphosphate + CDP-diacylglycerol (R01799, EC 2.7.7.41). Catalysed by phosphatidate cytidylyltransferase: HMPREF0405_00457, HMPREF0405_00473.
(2) CDP-diacylglycerol <=> Phosphatidylserine. CDP-diacylglycerol + L-Serine <=> CMP + Phosphatidylserine (R01800, EC 2.7.8.8). Catalysed by CDP-diacylglycerol---serine O-phosphatidyltransferase: HMPREF0405_00779.
(3) Phosphatidylserine <=> Phosphatidylethanolamine. Phosphatidylserine <=> Phosphatidylethanolamine + CO2 (R02055, EC 4.1.1.65). Catalysed by phosphatidylserine decarboxylase: HMPREF0405_00391.

CMP-Neu5Ac biosynthesis, bacteria, UDP-GlcNAc => CMP-Neu5Ac (module M00922, complete in this genome):
(1) UDP-N-acetyl-alpha-D-glucosamine <=> N-Acetyl-D-mannosamine. UDP-N-acetyl-alpha-D-glucosamine + H2O <=> N-Acetyl-D-mannosamine + UDP (R00414, EC 3.2.1.183). Catalysed by UDP-N-acetylglucosamine 2-epimerase (hydrolysing): HMPREF0405_00113.
(2) N-Acetyl-D-mannosamine <=> N-Acetylneuraminate. N-Acetylneuraminate + Orthophosphate <=> N-Acetyl-D-mannosamine + Phosphoenolpyruvate + H2O (R01804, EC 2.5.1.56). Catalysed by N-acetylneuraminate synthase: HMPREF0405_00111.
(3) N-Acetylneuraminate <=> CMP-N-acetylneuraminate. CTP + N-Acetylneuraminate <=> Diphosphate + CMP-N-acetylneuraminate (R01117, EC 2.7.7.43). Catalysed by N-acylneuraminate cytidylyltransferase: HMPREF0405_00112.

Staphylopine biosynthesis, L-histidine => staphylopine (module M00949, complete in this genome):
(1) L-Histidine <=> D-Histidine (R12313, EC 5.1.1.24). Catalysed by histidine racemase: HMPREF0405_00071.
(2) D-Histidine <=> (2S)-2-Amino-4-{[(1R)-1-carboxy-2-(1H-imidazol-4-yl)ethyl]amino}butanoate. S-Adenosyl-L-methionine + D-Histidine <=> (2S)-2-Amino-4-{[(1R)-1-carboxy-2-(1H-imidazol-4-yl)ethyl]amino}butanoate + 5'-Methylthioadenosine (R12341, EC 2.5.1.152). Catalysed by histidine 2-aminobutanoyltransferase: HMPREF0405_01275.
(3) (2S)-2-Amino-4-{[(1R)-1-carboxy-2-(1H-imidazol-4-yl)ethyl]amino}butanoate <=> Staphylopine. Staphylopine + NADP+ + H2O <=> (2S)-2-Amino-4-{[(1R)-1-carboxy-2-(1H-imidazol-4-yl)ethyl]amino}butanoate + Pyruvate + NADPH + H+ (R12237, EC 1.5.1.52). Catalysed by staphylopine/pseudopaline/yersinopine dehydrogenase: HMPREF0405_01276.

Phosphate acetyltransferase-acetate kinase pathway, acetyl-CoA => acetate (module M00579, complete in this genome):
(1) Acetyl-CoA <=> Acetyl phosphate. Acetyl-CoA + Orthophosphate <=> CoA + Acetyl phosphate (R00230, EC 2.3.1.8). Catalysed by phosphate acetyltransferase: HMPREF0405_00620.
(2) Acetyl phosphate <=> Acetate. ATP + Acetate <=> ADP + Acetyl phosphate (R00315, EC 2.7.2.1). Catalysed by acetate kinase: HMPREF0405_00621.

Tetrahydrofolate biosynthesis, GTP => THF (module M00126, partly present):
(1) GTP <=> Formamidopyrimidine nucleoside triphosphate. GTP + H2O <=> Formamidopyrimidine nucleoside triphosphate (R00428, EC 3.5.4.16). Catalysed by GTP cyclohydrolase IA: HMPREF0405_01544; GTP cyclohydrolase I: HMPREF0405_00466.
(2) Formamidopyrimidine nucleoside triphosphate <=> 2,5-Diaminopyrimidine nucleoside triphosphate. Formamidopyrimidine nucleoside triphosphate + H2O <=> 2,5-Diaminopyrimidine nucleoside triphosphate + Formate (R05046, EC 3.5.4.16). Catalysed by GTP cyclohydrolase IA: HMPREF0405_01544; GTP cyclohydrolase I: HMPREF0405_00466.
(3) 2,5-Diaminopyrimidine nucleoside triphosphate <=> 2,5-Diamino-6-(5'-triphosphoryl-3',4'-trihydroxy-2'-oxopentyl)-amino-4-oxopyrimidine (R05048, EC 3.5.4.16). Catalysed by GTP cyclohydrolase IA: HMPREF0405_01544; GTP cyclohydrolase I: HMPREF0405_00466.
(4) 2,5-Diamino-6-(5'-triphosphoryl-3',4'-trihydroxy-2'-oxopentyl)-amino-4-oxopyrimidine <=> 7,8-Dihydroneopterin 3'-triphosphate. 7,8-Dihydroneopterin 3'-triphosphate + H2O <=> 2,5-Diamino-6-(5'-triphosphoryl-3',4'-trihydroxy-2'-oxopentyl)-amino-4-oxopyrimidine (R04639, EC 3.5.4.16). Catalysed by GTP cyclohydrolase IA: HMPREF0405_01544; GTP cyclohydrolase I: HMPREF0405_00466.
(5) 7,8-Dihydroneopterin 3'-triphosphate <=> Dihydroneopterin phosphate. Reaction R04638.
(6) Dihydroneopterin phosphate <=> 7,8-Dihydroneopterin. Reaction R04621.
(7) 7,8-Dihydroneopterin <=> 6-(Hydroxymethyl)-7,8-dihydropterin. 7,8-Dihydroneopterin <=> Glycolaldehyde + 6-(Hydroxymethyl)-7,8-dihydropterin (R03504, EC 4.1.2.25). Catalysed by dihydroneopterin aldolase / 2-amino-4-hydroxy-6-hydroxymethyldihydropteridine diphosphokinase: HMPREF0405_01543.
(8) 6-(Hydroxymethyl)-7,8-dihydropterin <=> 6-Hydroxymethyl-7,8-dihydropterin diphosphate. ATP + 6-(Hydroxymethyl)-7,8-dihydropterin <=> AMP + 6-Hydroxymethyl-7,8-dihydropterin diphosphate (R03503, EC 2.7.6.3). Catalysed by dihydroneopterin aldolase / 2-amino-4-hydroxy-6-hydroxymethyldihydropteridine diphosphokinase: HMPREF0405_01543.
(9) From the product of step 7: 6-(Hydroxymethyl)-7,8-dihydropterin <=> Dihydropteroate. 6-(Hydroxymethyl)-7,8-dihydropterin + 4-Aminobenzoate <=> Dihydropteroate + H2O (R03066, EC 2.5.1.15). Catalysed by dihydropteroate synthase: HMPREF0405_01542.
(10) From the product of step 8: 6-Hydroxymethyl-7,8-dihydropterin diphosphate <=> Dihydropteroate. 6-Hydroxymethyl-7,8-dihydropterin diphosphate + 4-Aminobenzoate <=> Diphosphate + Dihydropteroate (R03067, EC 2.5.1.15). Catalysed by dihydropteroate synthase: HMPREF0405_01542.
(11) Dihydropteroate <=> Dihydrofolate. ATP + Dihydropteroate + L-Glutamate <=> ADP + Orthophosphate + Dihydrofolate (R02237, EC 6.3.2.12, 6.3.2.17). Catalysed by dihydrofolate synthase / folylpolyglutamate synthase: HMPREF0405_00760.
